kegg:Fatty acid metabolism in Escherichia coli K-12
Subsystem of Escherichia coli str. K-12 substr. MG1655 merged with RP_model_1_1 (brsynth/rptools), a genome-scale metabolic model of Escherichia coli K-12. It holds 63 reactions and 20 genes.
The model file names no subsystems; reactions are grouped by the subsystem or pathway that their identifiers have in BiGG, VMH, KEGG or MetaCyc, so a group may be only a fragment of its pathway.

- H(+) + R-3-Hydroxyoctadecanoyl-acyl-carrierprotein- → H2O + (2E)-Octadecenoyl-[acp] in the cytoplasm. R1942C634 (EC 2.3.1.-, 4.2.1.-, 4.2.1.61), encoded by FABA_ECOLI or FABZ_ECOLI. KEGG R07764; MetaNetX MNXR94883.
- 2 H(+) + NADH + But-2-enoyl-[acyl-carrier protein] → Butyryl-[acp] + NAD(+) in the cytoplasm. R3E9AABFB (EC 1.3.1.9, 2.3.1.-, 2.3.1.86), encoded by FABI_ECOLI. KEGG R04429; MetaNetX MNXR108883.
- H(+) + carboxyacetyl-[acyl-carrier protein] + Butyryl-[acp] → CO2 + 3-Oxohexanoyl-[acp] + holo-[acyl-carrier protein] in the cytoplasm. R10AB5DD4 (EC 2.3.1.-, 2.3.1.179, 2.3.1.180, 2.3.1.41, 2.3.1.85, 2.3.1.86), encoded by FABB_ECOLI or FABF_ECOLI. KEGG R04952; MetaNetX MNXR109245.
- H(+) + 3-Oxohexanoyl-[acp] + NADPH ⇌ (R)-3-Hydroxyhexanoyl-[acp] + NADP(+) in the cytoplasm. R2FBEFD7C (EC 1.1.1.100, 2.3.1.-, 2.3.1.85, 2.3.1.86), encoded by FABG_ECOLI. KEGG R04953; MetaNetX MNXR94952.
- (R)-3-Hydroxyhexanoyl-[acp] → H2O + trans-Hex-2-enoyl-[acp] in the cytoplasm. RE2A826BD (EC 2.3.1.-, 2.3.1.85, 2.3.1.86, 4.2.1.58, 4.2.1.59), encoded by FABA_ECOLI or FABZ_ECOLI. KEGG R04954; MetaNetX MNXR94887.
- H(+) + trans-Hex-2-enoyl-[acp] + NADPH → Hexanoyl-[acp] + NADP(+) in the cytoplasm. RA5465A3D (EC 1.3.1.10, 1.3.1.104, 1.3.1.39, 2.3.1.85, 2.3.1.86), encoded by FABI_ECOLI. KEGG R04956; MetaNetX MNXR109247.
- H(+) + carboxyacetyl-[acyl-carrier protein] + Hexanoyl-[acp] → CO2 + 3-Oxooctanoyl-[acp] + holo-[acyl-carrier protein] in the cytoplasm. RA445E892 (EC 2.3.1.-, 2.3.1.179, 2.3.1.180, 2.3.1.41, 2.3.1.85, 2.3.1.86), encoded by FABB_ECOLI or FABF_ECOLI. KEGG R04957; MetaNetX MNXR109248.
- (R)-3-Hydroxyoctanoyl-[acyl-carrier protein] + NADP(+) ⇌ 3-Oxooctanoyl-[acp] + NADPH in the cytoplasm. REB030598 (EC 1.1.1.100, 2.3.1.-, 2.3.1.85, 2.3.1.86), encoded by FABG_ECOLI. KEGG R04536; MetaNetX MNXR94953.
- CoA + acetyl-[acyl-carrier protein] ⇌ acetyl-CoA + holo-[acyl-carrier protein] in the cytoplasm. R72F2416D (EC 2.3.1.-, 2.3.1.179, 2.3.1.180, 2.3.1.38, 2.3.1.41, 2.3.1.85, 2.3.1.86), encoded by ACP_ECOLI and FABH_ECOLI. KEGG R01624; MetaNetX MNXR95376.
- H(+) + carboxyacetyl-[acyl-carrier protein] + acetyl-CoA → CoA + acetoacetyl-[acyl-carrier protein] + CO2 in the cytoplasm. R184BBAEB (EC 2.3.1.180), encoded by FABH_ECOLI. KEGG R10707; MetaNetX MNXR100913.
- acetyl-CoA + ATP + hydrogencarbonate → H(+) + malonyl-CoA + ADP + phosphate in the cytoplasm. R1BD00C68 (EC 6.4.1.2), encoded by ACCA_ECOLI and ACCC_ECOLI and ACCD_ECOLI and BCCP_ECOLI. Rhea 11308, 11309; KEGG R00742; MetaNetX MNXR95219.
- CoA + carboxyacetyl-[acyl-carrier protein] ⇌ malonyl-CoA + holo-[acyl-carrier protein] in the cytoplasm. REE674EE6 (EC 2.3.1.-, 2.3.1.0, 2.3.1.39, 2.3.1.85, 2.3.1.86), encoded by ACP_ECOLI and FABD_ECOLI. KEGG R01626; MetaNetX MNXR101421.
- CoA + acetoacetyl-CoA ⇌ 2 acetyl-CoA in the cytoplasm. R43732CB3_1 (EC 2.3.1.9), encoded by ATOB_ECOLI. Rhea 21036, 21037; KEGG R00238; MetaNetX MNXR95194.
- 3-Oxotetradecanoyl-[acp] + NADPH ⇌ NADP(+) + HMA in the cytoplasm. R421417F6 (EC 1.1.1.100, 2.3.1.-, 2.3.1.85, 2.3.1.86), encoded by FABG_ECOLI. KEGG R04566; MetaNetX MNXR94944.
- R-3-hydroxypalmitoyl-acyl-carrierprotein- + NADP(+) ⇌ 3-oxopalmitoyl-[acyl-carrier protein] + NADPH in the cytoplasm. R455D53D6 (EC 1.1.1.100, 2.3.1.-, 2.3.1.85, 2.3.1.86), encoded by FABG_ECOLI. KEGG R04543; MetaNetX MNXR94946.
- 3-Oxodecanoyl-[acp] + NADPH ⇌ NADP(+) + (R)-3-Hydroxydecanoyl-[acyl-carrier protein] in the cytoplasm. RD7DCF7F9 (EC 1.1.1.100, 2.3.1.-, 2.3.1.85, 2.3.1.86), encoded by FABG_ECOLI. KEGG R04534; MetaNetX MNXR94941.
- H(+) + 3-Oxododecanoyl-[acp] + NADPH ⇌ (R)-3-Hydroxydodecanoyl-[acp] + NADP(+) in the cytoplasm. RE3FADAA9 (EC 1.1.1.100, 2.3.1.-, 2.3.1.85, 2.3.1.86), encoded by FABG_ECOLI. KEGG R04964; MetaNetX MNXR94942.
- (R)-3-Hydroxydodecanoyl-[acp] → H2O + trans-Dodec-2-enoyl-[acp] in the cytoplasm. RB5C676C7 (EC 2.3.1.-, 2.3.1.85, 2.3.1.86, 4.2.1.58, 4.2.1.59, 4.2.1.60, 4.2.1.61), encoded by FABA_ECOLI or FABZ_ECOLI. KEGG R04965; MetaNetX MNXR94877.
- H(+) + (R)-3-Hydroxydecanoyl-[acyl-carrier protein] → H2O + trans-Dec-2-enoyl-[acp] in the cytoplasm. R6EA419E5 (EC 2.3.1.-, 2.3.1.85, 2.3.1.86, 4.2.1.58, 4.2.1.59, 4.2.1.60, 4.2.1.61), encoded by FABA_ECOLI or FABZ_ECOLI. KEGG R04535; MetaNetX MNXR94876.
- H(+) + trans-Dec-2-enoyl-[acp] + NADPH → decanoyl-[acyl-carrier protein] + NADP(+) in the cytoplasm. R544CE7D3 (EC 1.3.1.10, 1.3.1.104, 1.3.1.39, 2.3.1.85, 2.3.1.86), encoded by FABI_ECOLI. KEGG R04962; MetaNetX MNXR109253.
- H(+) + decanoyl-[acyl-carrier protein] + carboxyacetyl-[acyl-carrier protein] → CO2 + 3-Oxododecanoyl-[acp] + holo-[acyl-carrier protein] in the cytoplasm. R67DB0EF2 (EC 2.3.1.-, 2.3.1.179, 2.3.1.180, 2.3.1.41, 2.3.1.85, 2.3.1.86), encoded by FABB_ECOLI or FABF_ECOLI. KEGG R04963; MetaNetX MNXR109254.
- H(+) + NADH + trans-Dec-2-enoyl-[acp] → decanoyl-[acyl-carrier protein] + NAD(+) in the cytoplasm. RE3B7A86D (EC 1.3.1.9, 2.3.1.-, 2.3.1.86), encoded by FABI_ECOLI. KEGG R04961; MetaNetX MNXR109252.
- (3S)-hydroxyhexanoyl-CoA + NAD(+) → H(+) + NADH + 3-oxohexanoyl-CoA in the cytoplasm. R1DCB29B0 (EC 1.1.1.211, 1.1.1.35), encoded by FADB_ECOLI or FADJ_ECOLI. Rhea 31143, 31144; KEGG R04748; MetaNetX MNXR100543.
- CoA + 3-oxohexanoyl-CoA → acetyl-CoA + butanoyl-CoA in the cytoplasm. R43D1C646 (EC 2.3.1.16, 2.3.1.9), encoded by FADA_ECOLI or FADI_ECOLI. Rhea 31111, 31112; KEGG R01177; MetaNetX MNXR95196.
- H(+) + butanoyl-CoA + FAD ⇌ (2E)-butenoyl-CoA + FADH2 in the cytoplasm. R42400B98 (EC 1.3.3.6, 1.3.8.1, 1.3.8.7, 1.3.99.-, 1.3.99.3), encoded by FADE_ECOLI. Rhea 24004, 24005; KEGG R01175; MetaNetX MNXR95302.
- H2O + (2E)-butenoyl-CoA ⇌ (3S)-hydroxybutanoyl-CoA in the cytoplasm. R2460D271 (EC 4.2.1.150, 4.2.1.17, 4.2.1.55), encoded by FADB_ECOLI or FADJ_ECOLI. Rhea 26558, 26559; KEGG R03026; MetaNetX MNXR97883.
- (3S)-hydroxybutanoyl-CoA + NAD(+) → H(+) + NADH + acetoacetyl-CoA in the cytoplasm. RDE884053 (EC 1.1.1.35), encoded by FADB_ECOLI or FADJ_ECOLI. Rhea 30799, 30800; KEGG R01975; MetaNetX MNXR100541.
- CoA + acetoacetyl-CoA → 2 acetyl-CoA in the cytoplasm. R43732CB3_2 (EC 2.3.1.9), encoded by FADA_ECOLI or FADI_ECOLI. Rhea 21036, 21037; KEGG R00238; MetaNetX MNXR95194.
- (3S)-hydroxydecanoyl-CoA + NAD(+) → H(+) + NADH + 3-oxodecanoyl-CoA in the cytoplasm. R48F8F58C (EC 1.1.1.211, 1.1.1.35), encoded by FADB_ECOLI or FADJ_ECOLI. Rhea 31187, 31188; KEGG R04743; MetaNetX MNXR100545.
- CoA + 3-oxodecanoyl-CoA → acetyl-CoA + octanoyl-CoA in the cytoplasm. RF847B611 (EC 2.3.1.16, 2.3.1.9), encoded by FADA_ECOLI or FADI_ECOLI. Rhea 31087, 31088; KEGG R03778; MetaNetX MNXR95198.
- H(+) + FAD + octanoyl-CoA ⇌ FADH2 + (2E)-octenoyl-CoA in the cytoplasm. RC3F565BB (EC 1.3.3.6, 1.3.8.7, 1.3.8.8, 1.3.99.-, 1.3.99.3), encoded by FADE_ECOLI. Rhea 30943, 30944; KEGG R03777; MetaNetX MNXR95304.
- H2O + (2E)-octenoyl-CoA ⇌ (3S)-hydroxyoctanoyl-CoA in the cytoplasm. R67BB47C9 (EC 4.2.1.17, 4.2.1.74), encoded by FADB_ECOLI or FADJ_ECOLI. Rhea 31199, 31200; KEGG R04746; MetaNetX MNXR97888.
- (3S)-hydroxyoctanoyl-CoA + NAD(+) → H(+) + NADH + 3-oxooctanoyl-CoA in the cytoplasm. RB39DA4D5 (EC 1.1.1.211, 1.1.1.35), encoded by FADB_ECOLI or FADJ_ECOLI. Rhea 31195, 31196; KEGG R04745; MetaNetX MNXR100544.
- CoA + 3-oxooctanoyl-CoA → acetyl-CoA + hexanoyl-CoA in the cytoplasm. R6861B226 (EC 2.3.1.16), encoded by FADA_ECOLI or FADI_ECOLI. Rhea 31203, 31204; KEGG R04747; MetaNetX MNXR109092.
- H(+) + FAD + hexanoyl-CoA ⇌ FADH2 + (2E)-hexenoyl-CoA in the cytoplasm. RCF2D01E1 (EC 1.3.3.6, 1.3.8.1, 1.3.8.7, 1.3.8.8, 1.3.99.-, 1.3.99.3), encoded by FADE_ECOLI. Rhea 31207, 31208; KEGG R04751; MetaNetX MNXR109093.
- H2O + (2E)-hexenoyl-CoA ⇌ (3S)-hydroxyhexanoyl-CoA in the cytoplasm. R975BEC99 (EC 4.2.1.17, 4.2.1.74), encoded by FADB_ECOLI or FADJ_ECOLI. Rhea 30547, 30548; KEGG R04749; MetaNetX MNXR97886.
- NAD(+) + (3S)-hydroxyhexadecanoyl-CoA → H(+) + NADH + 3-oxohexadecanoyl-CoA in the cytoplasm. R6CB7CBB6 (EC 1.1.1.211, 1.1.1.35), encoded by FADB_ECOLI or FADJ_ECOLI. Rhea 31159, 31160; KEGG R04737; MetaNetX MNXR100548.
- CoA + 3-oxohexadecanoyl-CoA → acetyl-CoA + tetradecanoyl-CoA in the cytoplasm. R8A69C2F0 (EC 2.3.1.155, 2.3.1.16, 2.3.1.9), encoded by FADA_ECOLI or FADI_ECOLI. Rhea 18161, 18162; KEGG R03991; MetaNetX MNXR95203.
- H(+) + tetradecanoyl-CoA + FAD ⇌ FADH2 + (2E)-tetradecenoyl-CoA in the cytoplasm. RAC135898 (EC 1.3.3.6, 1.3.8.7, 1.3.8.8, 1.3.8.9, 1.3.99.-, 1.3.99.3), encoded by FADE_ECOLI. Rhea 28358, 28359; KEGG R03990; MetaNetX MNXR95300.
- H2O + (2E)-tetradecenoyl-CoA ⇌ (3S)-hydroxytetradecanoyl-CoA in the cytoplasm. RA80674D8 (EC 4.2.1.17, 4.2.1.74), encoded by FADB_ECOLI or FADJ_ECOLI. Rhea 31171, 31172; KEGG R04740; MetaNetX MNXR97891.
- (3S)-hydroxytetradecanoyl-CoA + NAD(+) → H(+) + NADH + 3-oxotetradecanoyl-CoA in the cytoplasm. R6FFDB8FA (EC 1.1.1.211, 1.1.1.35), encoded by FADB_ECOLI or FADJ_ECOLI. Rhea 31167, 31168; KEGG R04739; MetaNetX MNXR100547.
- CoA + 3-oxotetradecanoyl-CoA → acetyl-CoA + dodecanoyl-CoA in the cytoplasm. RBFDCF42D (EC 2.3.1.16, 2.3.1.9), encoded by FADA_ECOLI or FADI_ECOLI. Rhea 31091, 31092; KEGG R03858; MetaNetX MNXR95201.
- H(+) + FAD + dodecanoyl-CoA ⇌ FADH2 + (2E)-dodecenoyl-CoA in the cytoplasm. R56843F36 (EC 1.3.3.6, 1.3.8.7, 1.3.8.8, 1.3.99.-, 1.3.99.3), encoded by FADE_ECOLI. Rhea 31039, 31040; KEGG R03857; MetaNetX MNXR95299.
- H2O + (2E)-dodecenoyl-CoA ⇌ (3S)-hydroxydodecanoyl-CoA in the cytoplasm. RA945FE75 (EC 4.2.1.17, 4.2.1.74), encoded by FADB_ECOLI or FADJ_ECOLI. Rhea 31075, 31076; KEGG R04170; MetaNetX MNXR97890.
- (3S)-hydroxydodecanoyl-CoA + NAD(+) → H(+) + NADH + 3-oxododecanoyl-CoA in the cytoplasm. R9A50FE7 (EC 1.1.1.211, 1.1.1.35), encoded by FADB_ECOLI or FADJ_ECOLI. Rhea 31179, 31180; KEGG R04741; MetaNetX MNXR100546.
- CoA + 3-oxododecanoyl-CoA → acetyl-CoA + decanoyl-CoA in the cytoplasm. RC85FD4B5 (EC 2.3.1.16), encoded by FADA_ECOLI or FADI_ECOLI. Rhea 31183, 31184; KEGG R04742; MetaNetX MNXR95200.
- H(+) + FAD + decanoyl-CoA ⇌ FADH2 + (2E)-decenoyl-CoA in the cytoplasm. REACCB64A (EC 1.3.3.6, 1.3.8.7, 1.3.8.8, 1.3.99.-, 1.3.99.3), encoded by FADE_ECOLI. Rhea 28354, 28355; KEGG R04754; MetaNetX MNXR109095.
- H2O + (2E)-decenoyl-CoA ⇌ (3S)-hydroxydecanoyl-CoA in the cytoplasm. R8CBB9B30 (EC 4.2.1.17, 4.2.1.74), encoded by FADB_ECOLI or FADJ_ECOLI. Rhea 31191, 31192; KEGG R04744; MetaNetX MNXR97889.
- H(+) + HMA → H2O + trans-Tetradec-2-enoyl-[acp] in the cytoplasm. R7A47DD78 (EC 2.3.1.-, 2.3.1.85, 2.3.1.86, 4.2.1.59, 4.2.1.61), encoded by FABA_ECOLI or FABZ_ECOLI. KEGG R04568; MetaNetX MNXR94879.
- H(+) + trans-Tetradec-2-enoyl-[acp] + NADPH → NADP(+) + myristoyl-[acyl-carrier protein] in the cytoplasm. R5B4DBC17 (EC 1.3.1.10, 1.3.1.104, 1.3.1.39, 2.3.1.85, 2.3.1.86), encoded by FABI_ECOLI. KEGG R04967; MetaNetX MNXR109256.
- H(+) + carboxyacetyl-[acyl-carrier protein] + myristoyl-[acyl-carrier protein] → CO2 + 3-oxopalmitoyl-[acyl-carrier protein] + holo-[acyl-carrier protein] in the cytoplasm. R9BC76DE6 (EC 2.3.1.-, 2.3.1.179, 2.3.1.180, 2.3.1.41, 2.3.1.85, 2.3.1.86), encoded by FABB_ECOLI or FABF_ECOLI. KEGG R04968; MetaNetX MNXR109257.
- H(+) + NADH + trans-Tetradec-2-enoyl-[acp] → myristoyl-[acyl-carrier protein] + NAD(+) in the cytoplasm. R9E4EFC88 (EC 1.3.1.9, 2.3.1.-, 2.3.1.86), encoded by FABI_ECOLI. KEGG R04966; MetaNetX MNXR109255.
- H(+) + NADH + trans-Hex-2-enoyl-[acp] → Hexanoyl-[acp] + NAD(+) in the cytoplasm. REC019EC7 (EC 1.3.1.9, 2.3.1.-, 2.3.1.86), encoded by FABI_ECOLI. KEGG R04955; MetaNetX MNXR109246.
- (R)-3-Hydroxyoctanoyl-[acyl-carrier protein] → H2O + (2E)-Octenoyl-[acp] in the cytoplasm. R42722B61 (EC 2.3.1.-, 2.3.1.85, 2.3.1.86, 4.2.1.58, 4.2.1.59, 4.2.1.61), encoded by FABA_ECOLI or FABZ_ECOLI. KEGG R04537; MetaNetX MNXR94888.
- 2 H(+) + NADH + (2E)-Octenoyl-[acp] → NAD(+) + octanoyl-[acyl-carrier protein] in the cytoplasm. R4DC45E96 (EC 1.3.1.9, 2.3.1.-, 2.3.1.86), encoded by FABI_ECOLI. KEGG R04958; MetaNetX MNXR109249.
- H(+) + carboxyacetyl-[acyl-carrier protein] + octanoyl-[acyl-carrier protein] → CO2 + 3-Oxodecanoyl-[acp] + holo-[acyl-carrier protein] in the cytoplasm. R6957F5DB (EC 2.3.1.-, 2.3.1.179, 2.3.1.180, 2.3.1.41, 2.3.1.85, 2.3.1.86), encoded by FABB_ECOLI or FABF_ECOLI. KEGG R04960; MetaNetX MNXR109251.
- 2 H(+) + (2E)-Octenoyl-[acp] + NADPH → NADP(+) + octanoyl-[acyl-carrier protein] in the cytoplasm. R7962542C (EC 1.3.1.10, 1.3.1.104, 1.3.1.39, 2.3.1.85, 2.3.1.86), encoded by FABI_ECOLI. KEGG R04959; MetaNetX MNXR109250.
- H(+) + FAD + hexadecanoyl-CoA ⇌ FADH2 + (2E)-hexadecenoyl-CoA in the cytoplasm. R50B2128A (EC 1.3.3.6, 1.3.8.7, 1.3.8.8, 1.3.8.9, 1.3.99.-, 1.3.99.3), encoded by FADE_ECOLI. Rhea 30747, 30748; KEGG R01279; MetaNetX MNXR95301.
- H2O + (2E)-hexadecenoyl-CoA ⇌ (3S)-hydroxyhexadecanoyl-CoA in the cytoplasm. RC4625E33 (EC 4.2.1.17, 4.2.1.74), encoded by FADB_ECOLI or FADJ_ECOLI. Rhea 31163, 31164; KEGG R04738; MetaNetX MNXR97892.
- H2O + hexadecanoyl-CoA → H(+) + hexadecanoate + CoA in the cytoplasm. R8E3F7F8D (EC 3.1.2.2, 3.1.2.22), encoded by TESB_ECOLI. Rhea 16645, 16646; KEGG R01274; MetaNetX MNXR99131.
- H(+) + R-3-hydroxypalmitoyl-acyl-carrierprotein- → H2O + trans-Hexadec-2-enoyl-[acp] in the cytoplasm. R9B73E10F (EC 2.3.1.-, 2.3.1.85, 2.3.1.86, 4.2.1.59, 4.2.1.61), encoded by FABA_ECOLI or FABZ_ECOLI. KEGG R04544; MetaNetX MNXR94881.
- H(+) + acetyl-[acyl-carrier protein] + carboxyacetyl-[acyl-carrier protein] → acetoacetyl-[acyl-carrier protein] + CO2 + holo-[acyl-carrier protein] in the cytoplasm. RC1D5E0D2 (EC 2.3.1.-, 2.3.1.179, 2.3.1.180, 2.3.1.41, 2.3.1.85, 2.3.1.86), encoded by FABB_ECOLI or FABF_ECOLI. KEGG R04355; MetaNetX MNXR100912.
- 2 H(+) + But-2-enoyl-[acyl-carrier protein] + NADPH → Butyryl-[acp] + NADP(+) in the cytoplasm. RF6A07521 (EC 1.3.1.10, 1.3.1.104, 1.3.1.39, 2.3.1.85, 2.3.1.86), encoded by FABI_ECOLI. KEGG R04430; MetaNetX MNXR108884.

Genes: FABB_ECOLI, FABF_ECOLI, FABH_ECOLI, FABA_ECOLI, FABZ_ECOLI, ACCA_ECOLI, ACCC_ECOLI, ACCD_ECOLI, BCCP_ECOLI, FADB_ECOLI, FADJ_ECOLI, FABG_ECOLI, FABI_ECOLI, FADE_ECOLI, ATOB_ECOLI, FADA_ECOLI, FADI_ECOLI, ACP_ECOLI, TESB_ECOLI, FABD_ECOLI